One subsystem of 1167628.4 (emmamglass/ProbioticsAndWomensHealth), a genome-scale metabolic model of Actinomyces massiliensis 4401292: 12 reactions and 12 genes.
The model file names no subsystems; reactions are grouped by the subsystem or pathway that their identifiers have in BiGG, VMH, KEGG or MetaCyc, so a group may be only a fragment of its pathway.
Identifiers like ari:UM93_11765 are KEGG genes, often of other species, which seem to stand in for this genome's matching genes.

1. Aminodeoxychorismate Synthase, EC 2.6.1.85
   Chorismate + L-Glutamine ⇌ ADC + L-Glutamate  (cytosol)
   Genes: ari:UM93_11765 or rsa:RSal33209_1025 or rha:RHA1_ro06665

2. 7,8-dihydrofolate synthetase, EC 6.3.2.12, 6.3.2.17
   ATP + L-Glutamate + Dihydropteroate → ADP + Phosphate + H+ + Dihydrofolate  (cytosol)
   Genes: actz:CWT12_08165

3. 6-Lactoyl-5,6,7,8-tetrahydropterin:NADP+ 2'-oxidoreductase, EC 1.1.1.153, 1.1.1.220
   6-Lactoyl-5,6,7,8-tetrahydropterin + NADP ⇌ 6-Pyruvoyltetrahydropterin + NADPH + H+  (cytosol)
   Genes: cfus:CYFUS_001424

4. Gtp 8,9-Hydrolase, EC 3.5.4.16
   H2O + GTP → Formamidopyrimidine nucleoside triphosphate + H+  (cytosol)
   Genes: acq:AM609_11455 or fnf:BSQ88_09570

5. Formamidopyrimidine Nucleoside Triphosphate Amidohydrolase, EC 3.5.4.16
   H2O + Formamidopyrimidine nucleoside triphosphate ⇌ 2,5-Diaminopyrimidine nucleoside triphosphate + Formate + H+  (cytosol)
   Genes: acq:AM609_11455 or fnf:BSQ88_09570

6. 2,5-Diaminopyrimidine Nucleoside Triphosphate Mutase, EC 3.5.4.16
   2,5-Diaminopyrimidine nucleoside triphosphate ⇌ 2,5-Diamino-6-(5'-triphosphoryl-3',4'-trihydroxy-2'-oxopentyl)- amino-4-oxopyrimidine  (cytosol)
   Genes: acq:AM609_11455 or fnf:BSQ88_09570

7. 2-Amino-4-Hydroxy-6-(Erythro-1,2,3-Trihydroxypropyl) Dihydropteridine Triphosphate Hydrolase, EC 3.5.4.16
   2,5-Diamino-6-(5'-triphosphoryl-3',4'-trihydroxy-2'-oxopentyl)- amino-4-oxopyrimidine → 7,8-Dihydroneopterin 3'-triphosphate + H2O  (cytosol)
   Genes: acq:AM609_11455 or fnf:BSQ88_09570

8. Molybdenum Cofactor Biosynthesis Protein 1, EC 4.1.99.18
   H2O + GTP → 8-amino-2,12,12-trihydroxy-4,4a,5a,6,9,10,11,11a,12,12a-decahydro-[1,3,2]dioxaphosphinino[4',5':5,6]pyrano[3,2-g]pteridine 2-oxide + PPi + H+  (cytosol)
   Genes: mtuh:I917_06110 or ard:AXF14_01275

9. Dihydroneopterin Aldolase, EC 4.1.2.25
   Dihydroneopterin ⇌ Glycolaldehyde + 6-hydroxymethyl dihydropterin  (cytosol)
   Genes: actz:CWT12_11235

10. 2-Amino-4-hydroxy-6-hydroxymethyl-7,8-dihydropteridine:4-, EC 2.5.1.15
   6-hydroxymethyl dihydropterin + ABEE ⇌ H2O + Dihydropteroate  (cytosol)
   Genes: ard:AXF14_06770

11. 2-amino-4-hydroxy-6-hydroxymethyldihydropteridine diphosphokinase, EC 2.7.6.3
   ATP + 6-hydroxymethyl dihydropterin ⇌ AMP + 2 H+ + 2-Amino-4-hydroxy-6-hydroxymethyl-7-8-dihydropteridinediphosphate  (cytosol)
   Genes: mvn:Mevan_1452 or actz:CWT12_11235

12. (2-amino-4-hydroxy-7,8-dihydropteridin-6-yl)methyl-diphosphate:4-aminobenzoate 2-amino-4-hydroxydihydropteridine-6-methenyltransferase, EC 2.5.1.15
   ABEE + 2-Amino-4-hydroxy-6-hydroxymethyl-7-8-dihydropteridinediphosphate → Dihydropteroate + PPi  (cytosol)
   Genes: ard:AXF14_06770

Subsystem: Folate biosynthesis